Magnetospirillum magneticum AMB-1 SEED model (ModelSEED/ProjectNotebooks): Reactions with no subsystem (part 1 of 4)
Organism: Paramagnetospirillum magneticum
546 reactions and 431 genes.

1. Lysophospholipase L2 (2-acylglycerophosphoethanolamine, n-C18:0), EC 3.1.1.5
   H2O + 2-Acyl-sn-glycero-3-phosphoethanolamine (n-C18:0) ⇌ H+ + Glycerophosphoethanolamine + ocdca_C18H35O2  (cytosol)
   Genes: peg.3791

2. Lysophospholipase L2 (2-acylglycerophosphoethanolamine, n-C16:1), EC 3.1.1.5
   H2O + 2-Acyl-sn-glycero-3-phosphoethanolamine hexadec-9-enoyl ⇌ H+ + Glycerophosphoethanolamine + hexadecenoate  (cytosol)
   Genes: peg.3791

3. Lysophospholipase L1 (2-acylglycerophosphoethanolamine, n-C16:0) (periplasm), EC 3.1.1.5
   H2O + 1-Acyl-sn-glycero-3-phosphoethanolamine hexadecanoyl ⇌ H+ + Palmitate + Glycerophosphoethanolamine  (cytosol)
   Genes: peg.3791

4. Lysophospholipase L2 (2-acylglycerophosphoethanolamine, n-C16:0), EC 3.1.1.5
   H2O + 2-Acyl-sn-glycero-3-phosphoethanolamine (n-C16:0) ⇌ H+ + Palmitate + Glycerophosphoethanolamine  (cytosol)
   Genes: peg.3791

5. Lysophospholipase L1 (2-acylglycerophosphotidate, n-C16:0) (periplasm), EC 3.1.1.5
   H2O + 1-hexadecanoyl-sn-glycerol 3-phosphate ⇌ H+ + Glycerol-3-phosphate + Palmitate  (cytosol)
   Genes: peg.3791

6. glycerol-3-phosphate acyltransferase (C14:1), EC 2.3.1.15
   Glycerol-3-phosphate + Tetradecenoyl-ACP → ACP + 1-tetradec-7-enoyl-sn-glycerol 3-phosphate  (cytosol)
   Genes: peg.3252

7. 2-methylpropionyl-CoA:[acyl-carrier-protein] transferase, EC 2.3.1.0
   Isobutyryl-CoA + ACP ⇌ CoA + isobutyryl-ACP  (cytosol)
   Genes: peg.1841

8. 2-methylpropionyl-ACP:malonyl-[acyl-carrier-protein] C-acyltransferase (decarboxylating), EC 2.3.1.0
   H+ + Malonyl-acyl-carrierprotein- + isobutyryl-ACP → CO2 + ACP + 4-methyl-3-oxo-pentanoyl-ACP  (cytosol)
   Genes: (peg.1710 and peg.2075) or (peg.1844 and peg.2075)

9. 2-methylbutanoyl-CoA:[acyl-carrier-protein] transferase, EC 2.3.1.0
   2-Methylbutyryl-CoA + ACP ⇌ CoA + 2-methylbutyryl-ACP  (cytosol)
   Genes: peg.1841

10. 4-methyl-3-oxo-hexanoyl-ACP:malonyl-[acyl-carrier-protein] C-acyltransferase (decarboxylating), EC 2.3.1.0
   H+ + Malonyl-acyl-carrierprotein- + 2-methylbutyryl-ACP → CO2 + ACP + 4-methyl-3-oxo-hexanoyl-ACP  (cytosol)
   Genes: (peg.1710 and peg.2075) or (peg.1844 and peg.2075)

11. 3-methylbutanoyl-CoA:[acyl-carrier-protein] transferase, EC 2.3.1.0
   Isovaleryl-CoA + ACP ⇌ CoA + isovaleryl-ACP  (cytosol)
   Genes: peg.1841

12. 3-methylbutanoyl-ACP:malonyl-[acyl-carrier-protein] C-acyltransferase (decarboxylating), EC 2.3.1.0
   H+ + Malonyl-acyl-carrierprotein- + isovaleryl-ACP → CO2 + ACP + 5-methyl-3-oxo-hexanoyl-ACP  (cytosol)
   Genes: (peg.1710 and peg.2075) or (peg.1844 and peg.2075)

13. 14-methyl-pentadecanoyl-ACP:[acyl-carrier-protein] transferase, EC 2.3.1.0
   CoA + 14-methyl-pentadecanoyl-ACP ⇌ fa6coa + ACP  (cytosol)
   Genes: peg.1841

14. isohexadecanoyl-1-acylglycerol-3-phosphate O-acyltransferase, EC 2.3.1.51
   fa6coa + 1-isohexadecanoyl-sn-glycerol 3-phosphate → CoA + 1,2-diisohexadecanoyl-sn-glycerol 3-phosphate  (cytosol)
   Genes: (peg.4002) or (peg.4017)

15. isohexadecanoyl-phosphatidate cytidylyltransferase, EC 2.7.7.41
   CTP + 1,2-diisohexadecanoyl-sn-glycerol 3-phosphate ⇌ PPi + CDP-1,2-diisohexadecanoylglycerol  (cytosol)
   Genes: peg.2193

16. isohexadecanoyl-CDPdiacylglycerol:sn-glycerol-3-phosphate 3-phosphatidyltransferase, EC 2.7.8.5
   Glycerol-3-phosphate + CDP-1,2-diisohexadecanoylglycerol ⇌ CMP + Diisohexadecanoylphosphatidylglycerophosphate  (cytosol)
   Genes: peg.3399

17. isohexadecanoyl-Phosphatidylglycerophosphate phosphohydrolase, EC 3.1.3.27
   H2O + Diisohexadecanoylphosphatidylglycerophosphate → Phosphate + H+ + Diisohexadecanoylphosphatidylglycerol  (cytosol)
   Genes: peg.2250

18. isohexadecanoyl-CDPdiacylglycerol-serine O-phosphatidyltransferase, EC 2.7.8.8
   L-Serine + CDP-1,2-diisohexadecanoylglycerol → CMP + H+ + Diisohexadecanoylphosphatidylserine  (cytosol)
   Genes: peg.570

19. isohexadecanoyl-phosphatidylserine decarboxylase, EC 4.1.1.65
   2 H+ + Diisohexadecanoylphosphatidylserine ⇌ CO2 + Diisohexadecanoylphosphatidylethanolamine  (cytosol)
   Genes: peg.571

20. isohexadecanoyl-glycerol-3-phosphate O-acyltransferase, EC 2.3.1.15
   Glycerol-3-phosphate + fa6coa → CoA + 1-isohexadecanoyl-sn-glycerol 3-phosphate  (cytosol)
   Genes: peg.3252

21. 12-methyl-tridecanoyl-ACP:[acyl-carrier-protein] transferase, EC 2.3.1.0
   CoA + 12-methyl-tridecanoyl-ACP ⇌ fa1coa + ACP  (cytosol)
   Genes: peg.1841

22. isotetradecanoyl-glycerol-3-phosphate O-acyltransferase, EC 2.3.1.15
   Glycerol-3-phosphate + fa1coa → CoA + 1-isotetradecanoyl-sn-glycerol 3-phosphate  (cytosol)
   Genes: peg.3252

23. isotetradecanoyl-1-acylglycerol-3-phosphate O-acyltransferase, EC 2.3.1.51
   fa1coa + 1-isotetradecanoyl-sn-glycerol 3-phosphate → CoA + 1,2-diisotetradecanoyl-sn-glycerol 3-phosphate  (cytosol)
   Genes: (peg.4002) or (peg.4017)

24. isotetradecanoyl-phosphatidate cytidylyltransferase, EC 2.7.7.41
   CTP + 1,2-diisotetradecanoyl-sn-glycerol 3-phosphate ⇌ PPi + CDP-1,2-diisotetradecanoylglycerol  (cytosol)
   Genes: peg.2193

25. isotetradecanoyl-CDPdiacylglycerol-serine O-phosphatidyltransferase, EC 2.7.8.8
   L-Serine + CDP-1,2-diisotetradecanoylglycerol → CMP + H+ + Diisotetradecanoylphosphatidylserine  (cytosol)
   Genes: peg.570

26. isotetradecanoyl-phosphatidylserine decarboxylase, EC 4.1.1.65
   2 H+ + Diisotetradecanoylphosphatidylserine ⇌ CO2 + Diisotetradecanoylphosphatidylethanolamine  (cytosol)
   Genes: peg.571

27. isotetradecanoyl-CDPdiacylglycerol:sn-glycerol-3-phosphate 3-phosphatidyltransferase, EC 2.7.8.5
   Glycerol-3-phosphate + CDP-1,2-diisotetradecanoylglycerol ⇌ CMP + Diisotetradecanoylphosphatidylglycerophosphate  (cytosol)
   Genes: peg.3399

28. isotetradecanoyl-Phosphatidylglycerophosphate phosphohydrolase, EC 3.1.3.27
   H2O + Diisotetradecanoylphosphatidylglycerophosphate → Phosphate + H+ + Diisotetradecanoylphosphatidylglycerol  (cytosol)
   Genes: peg.2250

29. tetradecanoyl-ACP:[acyl-carrier-protein] transferase, EC 2.3.1.1
   CoA + Myristoyl-ACP ⇌ Myristoyl-CoA + ACP  (cytosol)
   Genes: peg.1841

30. myristoyl-glycerol-3-phosphate O-acyltransferase, EC 2.3.1.15
   Glycerol-3-phosphate + Myristoyl-CoA → CoA + 1-tetradecanoyl-sn-glycerol 3-phosphate  (cytosol)
   Genes: peg.3252

31. Lysophospholipase L1 (2-acylglycerophosphotidate, n-C14:0) (periplasm), EC 3.1.1.5
   H2O + 1-tetradecanoyl-sn-glycerol 3-phosphate ⇌ H+ + Glycerol-3-phosphate + Myristic acid  (cytosol)
   Genes: peg.3791

32. glycerol-3-phosphate acyltransferase (C12:0), EC 2.3.1.15
   Glycerol-3-phosphate + Dodecanoyl-ACP → ACP + 1-dodecanoyl-sn-glycerol 3-phosphate  (cytosol)
   Genes: peg.3252

33. hexadecanoyl-ACP:[acyl-carrier-protein] transferase, EC 2.3.1.2
   CoA + hexadecanoyl-acp ⇌ Palmitoyl-CoA + ACP  (cytosol)
   Genes: peg.1841

34. palmitoyl-glycerol-3-phosphate O-acyltransferase, EC 2.3.1.15
   Glycerol-3-phosphate + Palmitoyl-CoA → CoA + 1-hexadecanoyl-sn-glycerol 3-phosphate  (cytosol)
   Genes: peg.3252

35. palmitoyl-1-acylglycerol-3-phosphate O-acyltransferase, EC 2.3.1.51
   Palmitoyl-CoA + 1-hexadecanoyl-sn-glycerol 3-phosphate → CoA + 1,2-dihexadecanoyl-sn-glycerol 3-phosphate  (cytosol)
   Genes: (peg.4002) or (peg.4017)

36. CDP-diacylglycerol synthetase (n-C16:0), EC 2.7.7.41
   CTP + 1,2-dihexadecanoyl-sn-glycerol 3-phosphate ⇌ PPi + CDP-1,2-dihexadecanoylglycerol  (cytosol)
   Genes: peg.2193

37. Phosphatidylserine syntase (n-C16:0), EC 2.7.8.8
   L-Serine + CDP-1,2-dihexadecanoylglycerol → CMP + H+ + phosphatidylserine dihexadecanoyl  (cytosol)
   Genes: peg.570

38. Phosphatidylserine decarboxylase (n-C16:0), EC 4.1.1.65
   2 H+ + phosphatidylserine dihexadecanoyl ⇌ CO2 + phosphatidylethanolamine dihexadecanoyl  (cytosol)
   Genes: peg.571

39. Phosphatidylglycerol synthase (n-C16:0), EC 2.7.8.5
   Glycerol-3-phosphate + CDP-1,2-dihexadecanoylglycerol ⇌ CMP + Phosphatidylglycerophosphate dihexadecanoyl  (cytosol)
   Genes: peg.3399

40. phosphatidylglycerol phosphate phosphatase (n-C16:0), EC 3.1.3.27
   H2O + Phosphatidylglycerophosphate dihexadecanoyl → Phosphate + H+ + Phosphatidylglycerol dihexadecanoyl  (cytosol)
   Genes: peg.2250

41. 1-hexadecanoyl-sn-glycerol 3-phosphate O-acyltransferase (n-C16:0), EC 2.3.1.51
   Palmitoyl-ACP + 1-hexadecanoyl-sn-glycerol 3-phosphate → ACP + 1,2-dihexadecanoyl-sn-glycerol 3-phosphate  (cytosol)
   Genes: (peg.4002) or (peg.4017)

42. 13-methyl-tetra-decanoyl-ACP:[acyl-carrier-protein] transferase, EC 2.3.1.0
   CoA + 13-methyl-tetra-decanoyl-ACP ⇌ fa3coa + ACP  (cytosol)
   Genes: peg.1841

43. isopentadecanoyl-1-acylglycerol-3-phosphate O-acyltransferase, EC 2.3.1.51
   fa3coa + 1-isopentadecanoyl-sn-glycerol 3-phosphate → CoA + 1,2-diisopentadecanoyl-sn-glycerol 3-phosphate  (cytosol)
   Genes: (peg.4002) or (peg.4017)

44. isopentadecanoyl-phosphatidate cytidylyltransferase, EC 2.7.7.41
   CTP + 1,2-diisopentadecanoyl-sn-glycerol 3-phosphate ⇌ PPi + CDP-1,2-diisopentadecanoylglycerol  (cytosol)
   Genes: peg.2193

45. isopentadecanoyl-CDPdiacylglycerol:sn-glycerol-3-phosphate 3-phosphatidyltransferase, EC 2.7.8.5
   Glycerol-3-phosphate + CDP-1,2-diisopentadecanoylglycerol ⇌ CMP + Diisopentadecanoylphosphatidylglycerophosphate  (cytosol)
   Genes: peg.3399

46. isopentadecanoyl-Phosphatidylglycerophosphate phosphohydrolase, EC 3.1.3.27
   H2O + Diisopentadecanoylphosphatidylglycerophosphate → Phosphate + H+ + Diisopentadecanoylphosphatidylglycerol  (cytosol)
   Genes: peg.2250

47. isopentadecanoyl-CDPdiacylglycerol-serine O-phosphatidyltransferase, EC 2.7.8.8
   L-Serine + CDP-1,2-diisopentadecanoylglycerol → CMP + H+ + Diisopentadecanoylphosphatidylserine  (cytosol)
   Genes: peg.570

48. isopentadecanoyl-phosphatidylserine decarboxylase, EC 4.1.1.65
   2 H+ + Diisopentadecanoylphosphatidylserine ⇌ CO2 + Diisopentadecanoylphosphatidylethanolamine  (cytosol)
   Genes: peg.571

49. isopentadecanoyl-glycerol-3-phosphate O-acyltransferase, EC 2.3.1.15
   Glycerol-3-phosphate + fa3coa → CoA + 1-isopentadecanoyl-sn-glycerol 3-phosphate  (cytosol)
   Genes: peg.3252

50. 14-methyl-hexa-decanoyl-ACP:[acyl-carrier-protein] transferase, EC 2.3.1.0
   CoA + 14-methyl-hexa-decanoyl-ACP ⇌ fa12coa + ACP  (cytosol)
   Genes: peg.1841

51. anteisoheptadecanoyl-1-acylglycerol-3-phosphate O-acyltransferase, EC 2.3.1.51
   fa12coa + 1-anteisoheptadecanoyl-sn-glycerol 3-phosphate → CoA + 1,2-dianteisoheptadecanoyl-sn-glycerol 3-phosphate  (cytosol)
   Genes: (peg.4002) or (peg.4017)

52. anteisoheptadecanoyl-phosphatidate cytidylyltransferase, EC 2.7.7.41
   CTP + 1,2-dianteisoheptadecanoyl-sn-glycerol 3-phosphate ⇌ PPi + CDP-1,2-dianteisoheptadecanoylglycerol  (cytosol)
   Genes: peg.2193

53. anteisoheptadecanoyl-CDPdiacylglycerol-serine O-phosphatidyltransferase, EC 2.7.8.8
   L-Serine + CDP-1,2-dianteisoheptadecanoylglycerol → CMP + H+ + Dianteisoheptadecanoylphosphatidylserine  (cytosol)
   Genes: peg.570

54. anteisoheptadecanoyl-phosphatidylserine decarboxylase, EC 4.1.1.65
   2 H+ + Dianteisoheptadecanoylphosphatidylserine ⇌ CO2 + Dianteisoheptadecanoylphosphatidylethanolamine  (cytosol)
   Genes: peg.571

55. Biomass
   40 H2O + 40 ATP + 3.51296e-06 NAD + 3.13844e-06 NADP + 3.04395e-06 CoA + 1.32135e-05 PPi + 2.97009e-06 FAD + 9.45358e-06 Pyridoxal phosphate + 5.82852e-06 S-Adenosyl-L-methionine + 6.72133e-06 AMP + 3.78759e-06 Heme + 4.22833e-05 Mn2+ + 5.27343e-06 GDP + 3.57782e-05 Zn2+ + 4.47227e-06 GTP + 7.59994e-06 GSH + 7.2223e-06 CMP + 2.42248e-05 Sulfate + 4.84496e-06 CTP + 5.49783e-06 TPP + 3.6914e-05 Cu2+ + 5.81395e-05 Ca2+ + 5.24962e-06 Tetrahydrofolate + 5.79945e-06 CDP + 6.64452e-05 Cl- + 2.58398e-05 Putrescine + 6.42426e-06 GMP + 3.94166e-05 Co2+ + 1.47282e-06 Calomide + 4.93754e-06 10-Formyltetrahydrofolate + 5.96303e-05 K+ + 6.18506e-06 Riboflavin + 9.68992e-05 Mg + 1.57134e-05 Spermidine + 5.0888e-06 5-Methyltetrahydrofolate + 6.76407e-05 Bactoprenyl diphosphate + 4.15282e-05 Fe2+ + 4.15282e-05 fe3 + 0.025 DNA + 0.05 mRNA + 0.5 Protein + 6.51423e-06 ACP + 1.49844e-05 core oligosaccharide lipid A + 1.67336e-05 phosphatidylethanolamine dioctadecanoyl + 1.60875e-05 Phosphatidylglycerol dioctadecanoyl + 3.20328e-06 Ubiquinone-8 + 3.15338e-05 Peptidoglycan polymer (n subunits) + 1.73853e-05 Diisoheptadecanoylphosphatidylethanolamine + 1.73853e-05 Dianteisoheptadecanoylphosphatidylethanolamine + 1.66889e-05 Diisoheptadecanoylphosphatidylglycerol + 1.66889e-05 Dianteisoheptadecanoylphosphatidylglycerol → 40 ADP + 40 Phosphate + 40 H+ + 1.47282e-06 Dimethylbenzimidazole + 1.47282e-06 Cobinamide + Biomass + 6.51423e-06 apo-ACP + 3.15338e-05 Peptidoglycan polymer (n-1 subunits)  (cytosol)
   Genes: BOF

56. Peptidoglycan subunit synthesis
   Undecaprenyl-diphospho-N-acetylmuramoyl--N-acetylglucosamine-L-ala-D-glu-meso-2-6-diaminopimeloyl-D-ala-D-ala + Peptidoglycan polymer (n-1 subunits) ⇌ Bactoprenyl diphosphate + Peptidoglycan polymer (n subunits)  (cytosol)
   Genes: (peg.2649) or (peg.2903) or (peg.492)

57. anteisoheptadecanoyl-CDPdiacylglycerol:sn-glycerol-3-phosphate 3-phosphatidyltransferase, EC 2.7.8.5
   Glycerol-3-phosphate + CDP-1,2-dianteisoheptadecanoylglycerol ⇌ CMP + Dianteisoheptadecanoylphosphatidylglycerophosphate  (cytosol)
   Genes: peg.3399

58. anteisoheptadecanoyl-Phosphatidylglycerophosphate phosphohydrolase, EC 3.1.3.27
   H2O + Dianteisoheptadecanoylphosphatidylglycerophosphate → Phosphate + H+ + Dianteisoheptadecanoylphosphatidylglycerol  (cytosol)
   Genes: peg.2250

59. anteisoheptadecanoyl-glycerol-3-phosphate O-acyltransferase, EC 2.3.1.15
   Glycerol-3-phosphate + fa12coa → CoA + 1-anteisoheptadecanoyl-sn-glycerol 3-phosphate  (cytosol)
   Genes: peg.3252

60. 12-methyl-tetra-decanoyl-ACP:[acyl-carrier-protein] transferase, EC 2.3.1.0
   CoA + 12-methyl-tetra-decanoyl-ACP ⇌ fa4coa + ACP  (cytosol)
   Genes: peg.1841

61. anteisopentadecanoyl-glycerol-3-phosphate O-acyltransferase, EC 2.3.1.15
   Glycerol-3-phosphate + fa4coa → CoA + 1-anteisopentadecanoyl-sn-glycerol 3-phosphate  (cytosol)
   Genes: peg.3252

62. anteisopentadecanoyl-1-acylglycerol-3-phosphate O-acyltransferase, EC 2.3.1.51
   fa4coa + 1-anteisopentadecanoyl-sn-glycerol 3-phosphate → CoA + 1,2-dianteisopentadecanoyl-sn-glycerol 3-phosphate  (cytosol)
   Genes: (peg.4002) or (peg.4017)

63. anteisopentadecanoyl-phosphatidate cytidylyltransferase, EC 2.7.7.41
   CTP + 1,2-dianteisopentadecanoyl-sn-glycerol 3-phosphate ⇌ PPi + CDP-1,2-dianteisopentadecanoylglycerol  (cytosol)
   Genes: peg.2193

64. anteisopentadecanoyl-CDPdiacylglycerol-serine O-phosphatidyltransferase, EC 2.7.8.8
   L-Serine + CDP-1,2-dianteisopentadecanoylglycerol → CMP + H+ + Dianteisopentadecanoylphosphatidylserine  (cytosol)
   Genes: peg.570

65. anteisopentadecanoyl-phosphatidylserine decarboxylase, EC 4.1.1.65
   2 H+ + Dianteisopentadecanoylphosphatidylserine ⇌ CO2 + Dianteisopentadecanoylphosphatidylethanolamine  (cytosol)
   Genes: peg.571

66. anteisopentadecanoyl-CDPdiacylglycerol:sn-glycerol-3-phosphate 3-phosphatidyltransferase, EC 2.7.8.5
   Glycerol-3-phosphate + CDP-1,2-dianteisopentadecanoylglycerol ⇌ CMP + Dianteisopentadecanoylphosphatidylglycerophosphate  (cytosol)
   Genes: peg.3399

67. anteisopentadecanoyl-Phosphatidylglycerophosphate phosphohydrolase, EC 3.1.3.27
   H2O + Dianteisopentadecanoylphosphatidylglycerophosphate → Phosphate + H+ + Dianteisopentadecanoylphosphatidylglycerol  (cytosol)
   Genes: peg.2250

68. 15-methyl-hexa-decanoyl-ACP:[acyl-carrier-protein] transferase, EC 2.3.1.0
   CoA + 15-methyl-hexa-decanoyl-ACP ⇌ fa11coa + ACP  (cytosol)
   Genes: peg.1841

69. isoheptadecanoyl-1-acylglycerol-3-phosphate O-acyltransferase, EC 2.3.1.51
   fa11coa + 1-isoheptadecanoyl-sn-glycerol 3-phosphate → CoA + 1,2-diisoheptadecanoyl-sn-glycerol 3-phosphate  (cytosol)
   Genes: (peg.4002) or (peg.4017)

70. isoheptadecanoyl-phosphatidate cytidylyltransferase, EC 2.7.7.41
   CTP + 1,2-diisoheptadecanoyl-sn-glycerol 3-phosphate ⇌ PPi + CDP-1,2-diisoheptadecanoylglycerol  (cytosol)
   Genes: peg.2193

71. isoheptadecanoyl-CDPdiacylglycerol:sn-glycerol-3-phosphate 3-phosphatidyltransferase, EC 2.7.8.5
   Glycerol-3-phosphate + CDP-1,2-diisoheptadecanoylglycerol ⇌ CMP + Diisoheptadecanoylphosphatidylglycerophosphate  (cytosol)
   Genes: peg.3399

72. isoheptadecanoyl-Phosphatidylglycerophosphate phosphohydrolase, EC 3.1.3.27
   H2O + Diisoheptadecanoylphosphatidylglycerophosphate → Phosphate + H+ + Diisoheptadecanoylphosphatidylglycerol  (cytosol)
   Genes: peg.2250

73. isoheptadecanoyl-CDPdiacylglycerol-serine O-phosphatidyltransferase, EC 2.7.8.8
   L-Serine + CDP-1,2-diisoheptadecanoylglycerol → CMP + H+ + Diisoheptadecanoylphosphatidylserine  (cytosol)
   Genes: peg.570

74. isoheptadecanoyl-phosphatidylserine decarboxylase, EC 4.1.1.65
   2 H+ + Diisoheptadecanoylphosphatidylserine ⇌ CO2 + Diisoheptadecanoylphosphatidylethanolamine  (cytosol)
   Genes: peg.571

75. isoheptadecanoyl-glycerol-3-phosphate O-acyltransferase, EC 2.3.1.15
   Glycerol-3-phosphate + fa11coa → CoA + 1-isoheptadecanoyl-sn-glycerol 3-phosphate  (cytosol)
   Genes: peg.3252

76. stearyl-ACP:[acyl-carrier-protein] transferase, EC 2.3.1.3
   CoA + Octodecanoyl-ACP ⇌ strcoa + ACP  (cytosol)
   Genes: peg.1841

77. stearoyl-1-acylglycerol-3-phosphate O-acyltransferase, EC 2.3.1.51
   strcoa + 1-octadecanoyl-sn-glycerol 3-phosphate → CoA + 1,2-dioctadecanoyl-sn-glycerol 3-phosphate  (cytosol)
   Genes: (peg.4002) or (peg.4017)

78. CDP-diacylglycerol synthetase (n-C18:0), EC 2.7.7.41
   CTP + 1,2-dioctadecanoyl-sn-glycerol 3-phosphate ⇌ PPi + CDP-1,2-dioctadecanoylglycerol  (cytosol)
   Genes: peg.2193

79. Phosphatidylglycerol synthase (n-C18:0), EC 2.7.8.5
   Glycerol-3-phosphate + CDP-1,2-dioctadecanoylglycerol ⇌ CMP + Phosphatidylglycerophosphate dioctadecanoyl  (cytosol)
   Genes: peg.3399

80. phosphatidylglycerol phosphate phosphatase (n-C18:0), EC 3.1.3.27
   H2O + Phosphatidylglycerophosphate dioctadecanoyl → Phosphate + H+ + Phosphatidylglycerol dioctadecanoyl  (cytosol)
   Genes: peg.2250

81. Phosphatidylserine syntase (n-C18:0), EC 2.7.8.8
   L-Serine + CDP-1,2-dioctadecanoylglycerol → CMP + H+ + phosphatidylserine dioctadecanoyl  (cytosol)
   Genes: peg.570

82. Phosphatidylserine decarboxylase (n-C18:0), EC 4.1.1.65
   2 H+ + phosphatidylserine dioctadecanoyl ⇌ CO2 + phosphatidylethanolamine dioctadecanoyl  (cytosol)
   Genes: peg.571

83. stearoyl-glycerol-3-phosphate O-acyltransferase, EC 2.3.1.15
   Glycerol-3-phosphate + strcoa → CoA + 1-octadecanoyl-sn-glycerol 3-phosphate  (cytosol)
   Genes: peg.3252

84. 1-octadecanoyl-sn-glycerol 3-phosphate O-acyltransferase (n-C18:0), EC 2.3.1.51
   Octadecanoyl-ACP + 1-octadecanoyl-sn-glycerol 3-phosphate → ACP + 1,2-dioctadecanoyl-sn-glycerol 3-phosphate  (cytosol)
   Genes: (peg.4002) or (peg.4017)

85. Lysophospholipase L1 (2-acylglycerophosphotidate, n-C18:0) (periplasm), EC 3.1.1.5
   H2O + 1-octadecanoyl-sn-glycerol 3-phosphate ⇌ H+ + Glycerol-3-phosphate + ocdca_C18H35O2  (cytosol)
   Genes: peg.3791

86. Phosphatidylglycerol synthase (n-C16:1), EC 2.7.8.5
   Glycerol-3-phosphate + CDP-1,2-dihexadec-9-enoylglycerol ⇌ CMP + Phosphatidylglycerophosphate dihexadec-9-enoyl  (cytosol)
   Genes: peg.3399

87. phosphatidylglycerol phosphate phosphatase (n-C16:1), EC 3.1.3.27
   H2O + Phosphatidylglycerophosphate dihexadec-9-enoyl → Phosphate + H+ + Phosphatidylglycerol dihexadec-9-enoyl  (cytosol)
   Genes: peg.2250

88. Lysophospholipase L1 (2-acylglycerophosphotidate, n-C16:1) (periplasm), EC 3.1.1.5
   H2O + 1-hexadec-9-enoyl-sn-glycerol 3-phosphate ⇌ H+ + Glycerol-3-phosphate + hexadecenoate  (cytosol)
   Genes: peg.3791

89. Lysophospholipase L2 (2-acylglycerophosphotidate, n-C18:1), EC 3.1.1.5
   H2O + 2-octadec-11-enoyl-sn-glycerol 3-phosphate ⇌ H+ + Glycerol-3-phosphate + octadecenoate  (cytosol)
   Genes: peg.3791

90. Lysophospholipase L2 (2-acylglycerophosphotidate, n-C14:1), EC 3.1.1.5
   H2O + 2-tetradec-7-enoyl-sn-glycerol 3-phosphate ⇌ H+ + Glycerol-3-phosphate + tetradecenoate  (cytosol)
   Genes: peg.3791

91. glycerol-3-phosphate acyltransferase (C18:0), EC 2.3.1.15
   Glycerol-3-phosphate + Octadecanoyl-ACP → ACP + 1-octadecanoyl-sn-glycerol 3-phosphate  (cytosol)
   Genes: peg.3252

92. Lysophospholipase L1 (2-acylglycerophosphotidate, n-C18:0) (periplasm), EC 3.1.1.5
   H2O + 1-octadecanoyl-sn-glycerol 3-phosphate ⇌ H+ + Glycerol-3-phosphate + ocdca  (cytosol)
   Genes: peg.3791

93. glycerol-3-phosphate acyltransferase (C14:0), EC 2.3.1.15
   Glycerol-3-phosphate + Myristoyl-ACP → ACP + 1-tetradecanoyl-sn-glycerol 3-phosphate  (cytosol)
   Genes: peg.3252

94. 1-tetradecanoyl-sn-glycerol 3-phosphate O-acyltransferase (n-C14:0), EC 2.3.1.51
   Myristoyl-ACP + 1-tetradecanoyl-sn-glycerol 3-phosphate → ACP + 1,2-ditetradecanoyl-sn-glycerol 3-phosphate  (cytosol)
   Genes: (peg.4002) or (peg.4017)

95. CDP-diacylglycerol synthetase (n-C14:0), EC 2.7.7.41
   CTP + 1,2-ditetradecanoyl-sn-glycerol 3-phosphate ⇌ PPi + CDP-1,2-ditetradecanoylglycerol  (cytosol)
   Genes: peg.2193

96. Phosphatidylserine syntase (n-C14:0), EC 2.7.8.8
   L-Serine + CDP-1,2-ditetradecanoylglycerol → CMP + H+ + phosphatidylserine ditetradecanoyl  (cytosol)
   Genes: peg.570

97. Phosphatidylserine decarboxylase (n-C14:0), EC 4.1.1.65
   2 H+ + phosphatidylserine ditetradecanoyl ⇌ CO2 + phosphatidylethanolamine ditetradecanoyl  (cytosol)
   Genes: peg.571

98. Phosphatidylglycerol synthase (n-C14:0), EC 2.7.8.5
   Glycerol-3-phosphate + CDP-1,2-ditetradecanoylglycerol ⇌ CMP + Phosphatidylglycerophosphate ditetradecanoyl  (cytosol)
   Genes: peg.3399

99. phosphatidylglycerol phosphate phosphatase (n-C14:0), EC 3.1.3.27
   H2O + Phosphatidylglycerophosphate ditetradecanoyl → Phosphate + H+ + Phosphatidylglycerol ditetradecanoyl  (cytosol)
   Genes: peg.2250

100. myristoyl-1-acylglycerol-3-phosphate O-acyltransferase, EC 2.3.1.51
   Myristoyl-CoA + 1-tetradecanoyl-sn-glycerol 3-phosphate → CoA + 1,2-ditetradecanoyl-sn-glycerol 3-phosphate  (cytosol)
   Genes: (peg.4002) or (peg.4017)

101. Glycerophosphodiester phosphodiesterase (Glycerophosphoglycerol), EC 3.1.4.46
   H2O + Glycerophosphoglycerol ⇌ Glycerol-3-phosphate + Glycerol  (cytosol)
   Genes: peg.495

102. Lysophospholipase L2 (2-acylglycerophosphotidate, n-C14:0), EC 3.1.1.5
   H2O + 2-tetradecanoyl-sn-glycerol 3-phosphate ⇌ H+ + Glycerol-3-phosphate + Myristic acid  (cytosol)
   Genes: peg.3791

103. Phosphatidylglycerol synthase (n-C18:1), EC 2.7.8.5
   Glycerol-3-phosphate + CDP-1,2-dioctadec-11-enoylglycerol ⇌ CMP + Phosphatidylglycerophosphate dioctadec-11-enoyl  (cytosol)
   Genes: peg.3399

104. phosphatidylglycerol phosphate phosphatase (n-C18:1), EC 3.1.3.27
   H2O + Phosphatidylglycerophosphate dioctadec-11-enoyl → Phosphate + H+ + Phosphatidylglycerol dioctadec-11-enoyl  (cytosol)
   Genes: peg.2250

105. Lysophospholipase L2 (2-acylglycerophosphotidate, n-C12:0), EC 3.1.1.5
   H2O + 2-dodecanoyl-sn-glycerol 3-phosphate ⇌ H+ + Glycerol-3-phosphate + ddca  (cytosol)
   Genes: peg.3791

106. Phosphatidylglycerol synthase (n-C12:0), EC 2.7.8.5
   Glycerol-3-phosphate + CDP-1,2-didodecanoylglycerol ⇌ CMP + Phosphatidylglycerophosphate didodecanoyl  (cytosol)
   Genes: peg.3399

107. phosphatidylglycerol phosphate phosphatase (n-C14:0), EC 3.1.3.27
   H2O + Phosphatidylglycerophosphate didodecanoyl → Phosphate + H+ + Phosphatidylglycerol didodecanoyl  (cytosol)
   Genes: peg.2250

108. Lysophospholipase L1 (2-acylglycerophosphotidate, n-C14:1) (periplasm), EC 3.1.1.5
   H2O + 1-tetradec-7-enoyl-sn-glycerol 3-phosphate ⇌ H+ + Glycerol-3-phosphate + tetradecenoate  (cytosol)
   Genes: peg.3791

109. glycerol-3-phosphate acyltransferase (C16:1), EC 2.3.1.15
   Glycerol-3-phosphate + Hexadecenoyl-ACP → ACP + 1-hexadec-9-enoyl-sn-glycerol 3-phosphate  (cytosol)
   Genes: peg.3252

110. 1-hexadec-7-enoyl-sn-glycerol 3-phosphate O-acyltransferase (n-C16:1), EC 2.3.1.51
   Hexadecenoyl-ACP + 1-hexadec-9-enoyl-sn-glycerol 3-phosphate → ACP + 1,2-dihexadec-9-enoyl-sn-glycerol 3-phosphate  (cytosol)
   Genes: (peg.4002) or (peg.4017)

111. CDP-diacylglycerol synthetase (n-C16:1), EC 2.7.7.41
   CTP + 1,2-dihexadec-9-enoyl-sn-glycerol 3-phosphate ⇌ PPi + CDP-1,2-dihexadec-9-enoylglycerol  (cytosol)
   Genes: peg.2193

112. Phosphatidylserine syntase (n-C16:1), EC 2.7.8.8
   L-Serine + CDP-1,2-dihexadec-9-enoylglycerol → CMP + H+ + phosphatidylserine dihexadec-9-enoyl  (cytosol)
   Genes: peg.570

113. Phosphatidylserine decarboxylase (n-C16:1), EC 4.1.1.65
   2 H+ + phosphatidylserine dihexadec-9-enoyl ⇌ CO2 + phosphatidylethanolamine dihexadec-9enoyl  (cytosol)
   Genes: peg.571

114. Lysophospholipase L2 (2-acylglycerophosphotidate, n-C16:1), EC 3.1.1.5
   H2O + 2-hexadec-9-enoyl-sn-glycerol 3-phosphate ⇌ H+ + Glycerol-3-phosphate + hexadecenoate  (cytosol)
   Genes: peg.3791

115. Lysophospholipase L1 (2-acylglycerophosphotidate, n-C12:0) (periplasm), EC 3.1.1.5
   H2O + 1-dodecanoyl-sn-glycerol 3-phosphate ⇌ H+ + Glycerol-3-phosphate + ddca  (cytosol)
   Genes: peg.3791

116. Lysophospholipase L1 (2-acylglycerophosphotidate, n-C18:1) (periplasm), EC 3.1.1.5
   H2O + 1-octadec-11-enoyl-sn-glycerol 3-phosphate ⇌ H+ + Glycerol-3-phosphate + octadecenoate  (cytosol)
   Genes: peg.3791

117. Phosphatidylglycerol synthase (n-C14:1), EC 2.7.8.5
   Glycerol-3-phosphate + CDP-1,2-ditetradec-7-enoylglycerol ⇌ CMP + Phosphatidylglycerophosphate ditetradec-7-enoyl  (cytosol)
   Genes: peg.3399

118. phosphatidylglycerol phosphate phosphatase (n-C14:1), EC 3.1.3.27
   H2O + Phosphatidylglycerophosphate ditetradec-7-enoyl → Phosphate + H+ + Phosphatidylglycerol ditetradec-7-enoyl  (cytosol)
   Genes: peg.2250

119. glycerol-3-phosphate acyltransferase (C18:1), EC 2.3.1.15
   Glycerol-3-phosphate + Octadecenoyl-ACP → ACP + 1-octadec-11-enoyl-sn-glycerol 3-phosphate  (cytosol)
   Genes: peg.3252

120. 1-octadec-7-enoyl-sn-glycerol 3-phosphate O-acyltransferase (n-C18:1), EC 2.3.1.51
   Octadecenoyl-ACP + 1-octadec-11-enoyl-sn-glycerol 3-phosphate → ACP + 1,2-dioctadec-11-enoyl-sn-glycerol 3-phosphate  (cytosol)
   Genes: (peg.4002) or (peg.4017)

121. CDP-diacylglycerol synthetase (n-C18:1), EC 2.7.7.41
   CTP + 1,2-dioctadec-11-enoyl-sn-glycerol 3-phosphate ⇌ PPi + CDP-1,2-dioctadec-11-enoylglycerol  (cytosol)
   Genes: peg.2193

122. Phosphatidylserine syntase (n-C18:1), EC 2.7.8.8
   L-Serine + CDP-1,2-dioctadec-11-enoylglycerol → CMP + H+ + phosphatidylserine dioctadec-11-enoyl  (cytosol)
   Genes: peg.570

123. Phosphatidylserine decarboxylase (n-C18:1), EC 4.1.1.65
   2 H+ + phosphatidylserine dioctadec-11-enoyl ⇌ CO2 + phosphatidylethanolamine dioctadec-11-enoyl  (cytosol)
   Genes: peg.571

124. Lysophospholipase L2 (2-acylglycerophosphotidate, n-C18:0), EC 3.1.1.5
   H2O + 2-octadecanoyl-sn-glycerol 3-phosphate ⇌ H+ + Glycerol-3-phosphate + ocdca  (cytosol)
   Genes: peg.3791

125. glycerol-3-phosphate acyltransferase (C16:0), EC 2.3.1.15
   Glycerol-3-phosphate + Palmitoyl-ACP → ACP + 1-hexadecanoyl-sn-glycerol 3-phosphate  (cytosol)
   Genes: peg.3252

126. Lysophospholipase L2 (2-acylglycerophosphotidate, n-C18:0), EC 3.1.1.5
   H2O + 2-octadecanoyl-sn-glycerol 3-phosphate ⇌ H+ + Glycerol-3-phosphate + ocdca_C18H35O2  (cytosol)
   Genes: peg.3791

127. Lysophospholipase L2 (2-acylglycerophosphotidate, n-C16:0), EC 3.1.1.5
   H2O + 2-hexadecanoyl-sn-glycerol 3-phosphate ⇌ H+ + Glycerol-3-phosphate + Palmitate  (cytosol)
   Genes: peg.3791

128. Lysophospholipase L1 (2-acylglycerophosphoglycerol, n-C16:0) (periplasm), EC 3.1.1.5
   H2O + 1-Acyl-sn-glycero-3-phosphoglycerol hexadecanoyl ⇌ H+ + Palmitate + Glycerophosphoglycerol  (cytosol)
   Genes: peg.3791

129. Lysophospholipase L2 (2-acylglycerophosphoglycerol, n-C16:0), EC 3.1.1.5
   H2O + 2-Acyl-sn-glycero-3-phosphoglycerol hexadecanoyl ⇌ H+ + Palmitate + Glycerophosphoglycerol  (cytosol)
   Genes: peg.3791

130. Lysophospholipase L2 (2-acylglycerophosphoglycerol, n-C18:1), EC 3.1.1.5
   H2O + 2-Acyl-sn-glycero-3-phosphoglycerol octadec-11-enoyl ⇌ H+ + Glycerophosphoglycerol + octadecenoate  (cytosol)
   Genes: peg.3791

131. Lysophospholipase L1 (2-acylglycerophosphoglycerol, n-C14:0) (periplasm), EC 3.1.1.5
   H2O + 1-Acyl-sn-glycero-3-phosphoglycerol tetradecanoyl ⇌ H+ + Glycerophosphoglycerol + Myristic acid  (cytosol)
   Genes: peg.3791

132. Lysophospholipase L2 (2-acylglycerophosphoglycerol, n-C18:0), EC 3.1.1.5
   H2O + 2-Acyl-sn-glycero-3-phosphoglycerol octadecanoyl ⇌ H+ + Glycerophosphoglycerol + ocdca_C18H35O2  (cytosol)
   Genes: peg.3791

133. Lysophospholipase L1 (2-acylglycerophosphoglycerol, n-C18:0) (periplasm), EC 3.1.1.5
   H2O + 1-Acyl-sn-glycero-3-phosphoglycerol octadecanoyl ⇌ H+ + Glycerophosphoglycerol + ocdca_C18H35O2  (cytosol)
   Genes: peg.3791

134. Lysophospholipase L1 (2-acylglycerophosphoglycerol, n-C12:0) (periplasm), EC 3.1.1.5
   H2O + 1-Acyl-sn-glycero-3-phosphoglycerol dodecanoyl ⇌ H+ + ddca + Glycerophosphoglycerol  (cytosol)
   Genes: peg.3791